Exchange/demand reaction in Escherichia coli KTE125
Subsystem of AGORA2 Escherichia coli KTE125, a genome-scale metabolic model of Escherichia coli KTE125, version 2.01. It holds 580 reactions and 112 genes.

- ATP + Water → ADP + proton + hydrogenphosphate in the cytosol. Demand for ATP, Cytosolic, no gene assigned.
- → DNA replication in the cytosol. DNA replication, encoded by WIO_RS07285 and (WP_001309471.1 or WIO_RS17110) and WIO_RS23000 and unknown genes and WIO_RS02955 and (WP_000059111.1 or WIO_RS03480) and (WIO_RS11280 or WP_001281225.1) and unknown gene and WIO_RS18005 and unknown genes and (WIO_RS03495 or WP_001586466.1) and WIO_RS19085 and WIO_RS10455 and (WIO_RS01735 or WP_000126692.1) and WIO_RS02385 and unknown gene and WIO_RS21290 and WIO_RS03485 and (WP_000918827.1 or WIO_RS07100) and WIO_RS07350.
- → Protein biosynthesis in the cytosol. Protein biosynthesis, encoded by WIO_RS03870 and WIO_RS18895 and WIO_RS13355 and WIO_RS19065 and WIO_RS05915 and WIO_RS18055 and WIO_RS05965 and WIO_RS01005 and WIO_RS06625 and WIO_RS06010 and WIO_RS06015 and WIO_RS05985 and WIO_RS02155 and WIO_RS09505 and WIO_RS14165 and WIO_RS05955 and WIO_RS19860 and WIO_RS05670 and WIO_RS05990 and (WIO_RS04680 or WIO_RS06025) and WIO_RS14155 and WIO_RS05920 and WIO_RS03875 and WIO_RS06520 and WIO_RS05930 and WIO_RS05945 and WIO_RS07105 and WIO_RS06330 and WIO_RS06525 and WIO_RS10505 and WIO_RS05970 and WIO_RS05975 and WIO_RS05980 and WIO_RS05950 and WIO_RS06000 and unknown gene and WIO_RS06040 and WIO_RS06005 and WIO_RS05885 and WIO_RS19160 and WIO_RS06030 and (WIO_RS08190 or WIO_RS01375) and WIO_RS05960 and WIO_RS05940 and WIO_RS14150 and WIO_RS06035 and WIO_RS05995 and WIO_RS01015 and WIO_RS04255 and WIO_RS05935 and WIO_RS05925 and WIO_RS14145 and WIO_RS05880 and WIO_RS13405 and unknown gene and WIO_RS03475 and WIO_RS18725 and WIO_RS21975 and WIO_RS14160 and WIO_RS21280 and (WIO_RS02380 or WIO_RS04675) and WIO_RS19870 and unknown gene and WIO_RS09215 and WIO_RS04250 and WIO_RS02150 and WIO_RS01000 and WIO_RS09520 and WIO_RS06050 and WIO_RS06325 and WIO_RS14555 and unknown gene and WIO_RS00725 and WIO_RS09960 and WIO_RS11870 and WIO_RS02160 and (WP_000004443.1 or WIO_RS06085).
- → RNA transcription in the cytosol. RNA transcription, encoded by (WP_001031055.1 or WIO_RS06605) and (WP_000239730.1 or WIO_RS03470) and WIO_RS09515 and WIO_RS06045 and WIO_RS10820 and WIO_RS07150 and WIO_RS02145 and (WP_000437371.1 or WIO_RS07095) and unknown gene and WIO_RS09695 and unknown genes and WIO_RS02140.
Boundary reactions, cytosol, leaves the system: 4-Hydroxy-benzyl alcohol; 5-deoxyribose; 5-Methylthio-D-ribose; S-Adenosyl-4-methylthio-2-oxobutanoate; glycolaldehyde; Hydroquinone; Sodium; Biotin; 5-Deoxyadenosine; glycine betaine; KDO(2)-lipid IV(A) with laurate; [ThiS protein].
Boundary reactions, cytosol, both ways: 4,5-dihydroxy-2,3-pentanedione; Produced biomass; 5,6-Dimethylbenzimidazole; Sulfur; Thiocarboxy-[ThiS protein].
Boundary reactions, extracellular space, both ways: 1,5-Diaminopentane; 1-hydroxy S-ibuprofen; 1-hydroxy S-ibuprofen-glucuronide; 1-OH-midazolam-glucuronide; 1-OH-midazolam; 2-Dehydro-3-deoxy-D-gluconate; 2-Demethylmenaquinone 8; 2-hydroxy-atorvastatin-acid / ortho-hydroxy-atorvastatin acid; 2-hydroxy-atorvastatin-acyl-glucuronide; 2-hydroxy-atorvastatin-lactone / ortho-hydroxy-atorvastatin lactone; 2-hydroxy-atorvastatin-lactone-glucuronide; 2-hydroxy-S-ibuprofen; 2-hydroxy S-ibuprofen-glucuronide; 2-Oxobutanoate; 2-Hydroxycarbamazepine; 2-Hydroxy Carbamazepine Glucuronide; 2-Hydroxymetronidazole; 2-Hydroxymetronidazole Glucuronide; L-dopa; 3-hydroxy S-ibuprofen; 3-hydroxy S-ibuprofen-glucuronide; 3-methoxy-acetaminophen; 3-Hydroxycarbamazepine; 3-Hydroxy Carbamazepine Glucuronide; 3-Hydroxydesloratadine; 3-Hydroxydesloratadine Glucuronide; 3-Hydroxy N-Desethylamiodarone (3-Hydroxy_MDEA) (M8); 3-Hydroxy N-Desethylamiodarone Glucuronide (3-Hydroxy_MDEA_Glc) (M15); 3-Hydroxymorphinan; 3-Hydroxymorphinan O-Glucuronide; 4-Aminobutanoate; 4-Aminobenzoate; 4-Dehydroxytempol; 4-Dehydroxytempol 1-O-Glucuronide; 4-OH-midazolam-glucuronide; 4-Hydroxydiclofenac; 4-Hydroxydiclofenac Glucuronide; 4-Hydroxybenzyl Ketoprofen; 4-Hydroxybenzyl Ketoprofen Glucuronide; 4-Hydroxy Levamisole (M1); 4-Hydroxy Levamisole Glucuronide; 4-Hydroxymethamphetamine; 4-Hydroxymethamphetamine Glucuronide; 4-Hydroxypropanolol; 4-Hydroxypropranolol Glucuronide; 4-Hydroxytriazolam; 4-Hydroxy Triazolam Glucuronide; 4-Hydroxyvoriconazole; 4-Hydroxyvoriconazole Glucuronide; 4-OH-midazolam; 5-Aminosalicylic Acid (Mesalamine); 5-Fluorouracil; 5-Methyltetrahydrofolate; 5-Hydroxy-Sulfapyridine; 5-Hydroxy-Sulfapyridine-O-Glucuronide; 5-hydroxy-fluvastatin; 5-hydroxy-fluvastatin-glucuronide; 6-beta-OH-gliclazide; 6-beta-OH-gliclazide-glucuronide; 6-hydroxy-fluvastatin; 6-hydroxy-fluvastatin-glucuronide; 7-Aminoclonazepam; 7-beta-OH-gliclazide; 7-beta-OH-gliclazide-glucuronide; 7-Dehydrochenodeoxycholate; 3alpha,12alpha-Dihydroxy-7-oxo-5beta-cholanate; 7-hydroxy-Efavirenz; 7-hydroxy-Efavirenz Glucuronide; 8,14-Dihydroxyefavirenz; 8,14-Dihydroxyefavirenz Glucuronide; 8-hydroxy-Efavirenz; 8-hydroxy-Efavirenz Glucuronide; chenodeoxycholate; L-cysteate(1-); N-Hydroxylated Phenacetin; N-Hydroxylated Phenacetin Glucuronide; R-6-Hydroxywarfarin; R-6-Hydroxywarfarin Glucuronate; R-7-Hydroxywarfarin; R-7-Hydroxy Warfarin Glucuronate; R-8-Hydroxywarfarin; R-8-Hydroxywarfarin Glucuronate; S-4-Hydroxywarfarin; S-4-Hydroxywarfarin Glucuronate; S-6-Hydroxywarfarin; S-6-Hydroxywarfarin Glucuronate; Acetate; N-Acetyl-5-Aminosalicylic Acid; Acetyl 4-Aminobenzoylglycine; Acetyl 4-Aminobenzoylglycine Glucuronide; Acetoacetate; Acetaldehyde; N-acetyl-D-glucosamine; N-Acetylisoniazid; acetaminophen/ paracetamol; Acetaminophen Glucuronide; Acetaminophen glucuronide; Adenosine; Adenosylcobalamin; 2-Oxoglutarate; D-alanine; L-alanine; L-alanyl-L-aspartate; L-alanyl-L-glutamine; L-alanyl-L-glutamate; L-alanylglycine; L-alanyl-L-histidine; L-alanyl-L-leucine; L-alanyl-L-threonine; Allantoin; 4-Hydroxyalprazolam; 4-Hydroxyalprazolam Glucuronide; Alpha-Hydroxyalprazolam; Alpha-Hydroxyalprazolam Glucuronide; Desmethylalfentanil (AM14); Desmethylalfentanil Glucuronide (AM14 Glucuronide); AM1c (cyclosporine); AM1c-glucuronide (cyclosporine); N-(4-Hydroxyphenyl)Propanamide (AM5); N-(4-Hydroxyphenyl)Propanamide Glucuronide (AM5 Glucuronide); Desmethylnoralfentanil (AM6); Desmethylnoralfentanil Glucuronide (AM6 Glucuronide); Amiodarone; Carboxylamiodarone (M12); Carboxylamiodarone Glucuronide (M19); Amiodarone Glucuronide (M16); 4-Aminobenzoylglycine; 4-Aminobenzoylglycine Glucuronide; Oxidation Product Of M3 M6; Amantadine M6 Glucuronide; 7-Amino Nitrozepam; L-arabinose; Arbutin; L-arginine; L-asparagine; arsenite; arsenate; L-aspartate; atorvastatin-acid; atorvastatin-acyl-glucuronide / G2; atorvastatin-ether-glucuronide -G1; atorvastatin-lactone; atorvastatin-lactone-ether-glucuronide / G3; (Bis-(P-Hydroxyphenyl)-Pyridyl-2-Methane; Bis-(P-Hydroxy-Phenyl)-Pyridyl-2-Methane Glucuronide; BILR 355; BILR M10; BILR M12; BILR M14; BILR M15.
Boundary reactions, extracellular space, both ways: BILR M16; BILR M7; Bosentan; Bosentan Glucuronide; Biotin; Butyrate; butanesulfonate; benzoate; Benzoic Acid Glucuronide; Benzamide; calcium(2+); S-carboxy ibuprofen; S-carboxy ibuprofen glucuronide; Cob(I)alamin; Cob(II)alamin; Carbamazepine; Carbamazepine Glucuronide; Cadmium; CD6168; CD6168 Glucuronide; L-cysteinylglycine; Chloramphenicol; Chloramphenicol 3-Glucuronide; Choline; Cholate; Citrate; Chloride; Celecoxib; Carboxycelecoxib; Carboxycelecoxib Glucuronide; Celecoxib Glucuronide; Clopidogrel Carboxylic Acid; Clopidogrel Acyl-Beta-D-Glucuronide; Carbon dioxide; Co2+; L-Carnitine; cerivastatin-M1; cerivastatin-M23; cytosine; crotonobetaine; Cu2+; cerivastatin-M1-glucuronide; cerivastatin-M23-glucuronide; Cyanate; Cytidine; Clonazepam; Deaminated Amiodarone (M5); Deaminated Amiodarone Glucuronide (M14); 2-deoxyadenosine; Diclofenac; Diclofenac Acyl Glucuronide; deoxycholic acid; Deoxycytidine; Di-N-Desethylamiodarone (DDEA); Di-N-Desethylamiodarone Glucuronide Conjugate (DDEA_Glc); Desmethylastemizole; Desmethylastemozole Glucuronide; Gemcitabine; 2,2-Difluorodeoxyuridine; glycochenodeoxycholate; Deoxyguanosine; 5,6-Dihydro-5-fluorouracil; 2,3-dihydroxicinnamic acid; 3-(2,3-Dihydroxyphenyl)propanoate; Digoxin; Digoxin 16-Glucuronide; Deoxyinosine; Deleobuvir; Deleobuvir Glucuronide; Dimethylamine; Dimethyl sulfide; Dimethyl sulfoxide; 5-O-Desmethyl Donepezil; 6-O-Desmethyldonepezil; Donepezil Metabolite M11; Donepezil Metabolite M12; Donepezil Metabolite M13; Donepezil Metabolite M14; Donepezil Metabolite M9; Etravarine Dihydroxylated (M4, M5, M6); Etravarine Dihydroxylated Glucuronide; Dihydroxyvoriconazole; Dihydroxyvoriconazole Glucuronide; Dopamine; 2-deoxy-D-ribose; Deoxyuridine; Dextrorphan; Dextrorphan O-Glucuronide; Efavirenz; Efavirenz Glucuronide; Eltrombopag; Eltrombopag Glucuronide (M2); Eltrombopag M3 (Glucuronide Conjugate); Eltrombopag M4 (Glucuronide Conjugate); Estradiol c; 17beta-estradiol 3-glucosiduronic acid; Estriol c; 16-Glucuronide-estriol; Estrone cytosol; estrone 3-glucosiduronic acid; Ethanolamine; ethanesulfonate; Ethanol; Ezetimibe; Ezetimibe Glucuronide; formaldehyde; 5-Fluorocytosine; Fe2+; Fe3+; Ferrichrome; Folate; Formate; D-Fructose; D-Fructuronate; L-Fucose 1-phosphate; Fumarate; fluvastatin; fluvstatin-glucuronide; des-isopropyl-dihydro-fluvastatin-tetranor; des-isopropyl-dihydro-fluvastatin-tetranor-glucuronide; D-Glucose 6-phosphate; D-Galactose; D-Galactarate; D-Galactonate; galactitol; D-Galacturonate; D-Glucosamine; gamma-butyrobetaine; glycocholate; glucuronide-conjugate of 3-methoxy-acetaminophen; D-glucose; D-gluconate; D-glucarate(2-); D-glucuronate; L-glutamine; Galantamine; Galantamine Glucuronide; L-glutamate; Glycine; Glycyl-L-asparagine; Glycyl-L-aspartate; glycine betaine; Glycerol; Glycerol 3-phosphate; glycolate; Gly-Cys; Glycyl-L-glutamine; Glycyl-L-glutamate; Glycylleucine; Glycyl-L-methionine.
Boundary reactions, extracellular space, both ways: Glycylphenylalanine; Glycylproline; Glycyl-L-tyrosine; Gemfibrozil; Gemfibrozil 1-O-Beta-Glucuronide; Gemfibrozil M1 (4-Ring Hydroxylated Metabolite); Gemfibrozil M2 (Benzyl Alcohol Metabolite); Gemfibrozil M3 (Benzoic Acid Metabolite); M3 Glucuronide; M2 Glucuronide; M1 Glucuronide; Guanosine; glucuronide-thiomethyl-acetaminophen conjugate; proton; Hydrogen; Water; Hexadecanoate (n-C16:0); hexanesulfonate; Hg2+; L-histidine; Hesperetin; Hesperetin 3,7-Diglucuronide; Hesperetin 3-O-Glucuronide (Aglycone Of Hesperidin); Hesperetin 3-O-Sulfate; Hesperetin 3-O-Glucuronide 7-Sulfate; Hesperetin 7-O-Glucuronide (Aglycone Of Hesperidin); Hesperetin 7-O-Sulfate; Hesperetin 7-O-Glucuronide 3-Sulfate; Hypoxanthine; ibuprofen-S; ibuprofen acyl glucuronide; L-Idonate; L-isoleucine; Indomethacin; Indomethacin Glucuronide; indole-3-acetate; Indole; Inosine; Indinavir; Indanyl Glucuronide M1; Isethionic acid; Isoniazid; Isosorbide 5-Mononitrate; Isosorbide 5-Mononitrate 2-Beta-D-Glucuronide; potassium; Ketoprofen (2-(3-Benzoylphenyl)Propionic Acid); Ketoprofen Glucuronide; D-lactate; L-lactate; Lactulose; Lactose; L-leucine; Losartan-E3174/ losartan-M6; Losartan; Losartan-N1-glucuronide; Losartan-M4 (glucuronide derivative); Losartan-N2-glucuronide / Losartan-M7; L-lysine; L-malate; Maltose; Maltohexaose; maltotriose; D-Mannose; D-Mannose 6-phosphate; mannotriose (beta-1,4); Midazolam; Midazolam Glucuronide; Midazolam-Glucuronide; Melibiose; methanol; D-Methionine; L-methionine; L-methionyl-L-alanine; L-methionine-R-sulfoxide; L-Methionine Sulfoxide; magnesium; Misonidazole; Misonidazole Glucuronide; Mn2+; D-Mannitol; 3-(n-Morpholino)Propanesulfonic Acid; Menaquinone 7; Menaquinone 8; Morphine; Morphine 3-Glucuronide; Morphine 6-Glucuronide; methanesulfonate; Metronidazole; Metronidazole Beta-D-Glucuronide; Sodium; Nicotinate; Nicotinamide; Nitrosochloramphenicol; Ammonium; NMN; Nitrite; Nitrate; Nisoldipine (M5); Nisoldipine (M5) Glucuronide; Norverapamil; Norverapamil Glucuronide; Nitrazepam, Benzalin, Neozepam; O2; octadecanoate (n-C18:0); O-Desmethylepigalantamine; O-Desmethylepigalantamine Glucuronide; O-Desmethylgalantamine; O-Desmethylgalantamine Glucuronide; Etravarine Monohydroxylated (M1, M2, M3); Etravarine Monohydroxylated Glucuronide (M7); P-Hydroxyphenobarbital; Phenobarbital O-Glucuronide; Ornithine; oxalate(2-); phenylacetate; Lead; p-Cresol; L-phenylalanine; Protoheme; p-hydroxyphenylpropionic acid; 3-(3-Hydroxyphenyl)Propionate Glucuronide; Phenacetin Glucuronide; hydrogenphosphate; Pimelate; (R)-Pantothenate; Propionate; Diphosphate; Phenylpropanoate; L-proline; Probenecid; Probenecid Acyl Beta-D-Glucuronide; Prontosil; Prontosil Glucuronide; Propranolol; Propranolol Glucuronide; Paroxetine Mi; Paroxetine Mii; Paroxetine Mii Glucuronide; Paroxetine Mi Glucuronide; Putrescine; pitavastatin; pitavastatin-glucuronide; pravastatin; pravastatin glucuronide; Pyridoxamine; Pyridoxal; Pyridoxine; R406; Lactam N-Glucuronide Of R406; R529.
Boundary reactions, extracellular space, both ways: Glucuronide R529; R788 (Fostamatinib); Regorafenib; regorafenib-N-ß-glucuronide; Repaglinide; Repaglinide Acyl-Beta-D-Glucuronide; D-ribose; Riboflavin; L-Rhamnose; SKF 104557 (N-Despropyl Ropinirole); SKF 104557 Carbamyl Glucuronide; SKF 96990; SKF 96990 Glucuronide; Hydroxy Ropinirole; SKF 89124 Glucuronide; rosuvastatin; rosuvastatin-glucuronide; Salicin; Sb-611855 (Intermediate Of M3); Sb_Y (Intermediate Of M4); D-glucitol; SCH 488128; SCH 57871; SCH 57871 Glucuronide; selenate; selenite; D-serine; L-serine; Nw 1689 (N-Dealkylated Safinamide); Nw 1689 Acyl Glucuronide; Sulfathiazole; Sulfathiazole Glucuronide; Siroheme; simvastatin-acyl-glucuronide; 2-Sulfamoylacetylphenol; 2-Sulfamoylacetylphenol Glucuronide; simvastatin dihydroxy acid form; SN-38; SN38 glucuronide; sulfate; Spermidine; Sulfinpyrazone; Sulfinpyrazone Glucuronide; Sulfinpyrazone Sulfone; Sulfinpyrazone Sulfone Glucuronide; Sitagliptin; Sitagliptin M3 (Ether Glucuronide Conjugate Of A Hydroxylated Derivative); Sitagliptin M4 (N-Carbomyl Glucuronide Conjugate); Succinate; Sucrose; sulfoacetate; D-Tagaturonate; N-(2-Methyl-3-Chlorophenyl)-Anthranilic Acid; Taurine; taurocholate; taurochenodeoxycholate; Taurodeoxycholic acid; Troglitazone; Troglitazone Glucuronide; 5,6,7,8-Tetrahydrofolate; Thiamin; L-threonine; thiomethyl-sulphoxide-conjugate-acetaminophen; Thymidine; Tolfenamic Acid; Tolfenamic Acid 1A; Tolfenamic Acid 1B; Tolfenamic Acid 1X; Tolfenamic Acid 2; Tolfenamic Acid 2A; Tolfenamic Acid 3; Tolfenamic Acid 4; N-(2-Hydroxymethyl-3-Chlorophenyl)-Anthranilic Acid; N-(2-Hydroxymethyl-3-Chloro-4-Hydroxyphenyl)-Anthranilic Acid; N-(2-Formyl-3-Chlorophenyl) Anthranilic Acid; N-(2-Methyl-3- Chloro-4-Hydroxyphenyl)-Anthranilic Acid; Tolfenamic Acid M4A; N-(2-Methyl-3-Chloro-5-Hydroxyphenyl)-Anthranilic Acid; Tolfenamic Acid M5A; Tolfenamic Acid M5B; N-(2-Carboxy-3-Chlorophenyl)-Anthranilic Acid; N-(2-Methyl-3-Chloro-4-Metoxyphenyl)-Anthranilic Acid; Telmisartan; Telmisartan Glucuronide; trimethylamine; thiomethyl-conjugate-acetaminophen; Trimethylamine N-oxide; Tolcapone; Tolcapone N-Acetyl Amino Metabolite; Tolcapone N-Acetyl Amino Glucuronide; Tolcapone Amine Derivative; Tolcapone Amine Glucuronide; Tolcapone 3-Beta-D-Glucuronide; Tempol 1-O-Glucuronide And 4-O-Glucoside; Tempol 4-O-Glucoside; Tempol 4-O-Glucuronide; Tempol Hydroxylamine; Trehalose; L-tryptophan; thiomethyl-sulphoxide-acetaminophen-glucuronide; thiosulfate(2-); tetradecanoate (n-C14:0); L-tyrosine; uracil; Uridine; L-valine; Xanthine; aldehydo-D-xylose; Zinc.

Genes: WIO_RS07285, WP_001309471.1, WIO_RS17110, WIO_RS23000, WIO_RS02955, WP_000059111.1, WIO_RS03480, WIO_RS11280, WP_001281225.1, WIO_RS18005, WIO_RS03495, WP_001586466.1, WIO_RS19085, WIO_RS10455, WIO_RS01735, WP_000126692.1, WIO_RS02385, WIO_RS21290, WIO_RS03485, WP_000918827.1, WIO_RS07100, WIO_RS07350, WIO_RS03870, WIO_RS18895, WIO_RS13355, WIO_RS19065, WIO_RS05915, WIO_RS18055, WIO_RS05965, WIO_RS01005, WIO_RS06625, WIO_RS06010, WIO_RS06015, WIO_RS05985, WIO_RS02155, WIO_RS09505, WIO_RS14165, WIO_RS05955, WIO_RS19860, WIO_RS05670, WIO_RS05990, WIO_RS04680, WIO_RS06025, WIO_RS14155, WIO_RS05920, WIO_RS03875, WIO_RS06520, WIO_RS05930, WIO_RS05945, WIO_RS07105, WIO_RS06330, WIO_RS06525, WIO_RS10505, WIO_RS05970, WIO_RS05975, WIO_RS05980, WIO_RS05950, WIO_RS06000, WIO_RS06040, WIO_RS06005, WIO_RS05885, WIO_RS19160, WIO_RS06030, WIO_RS08190, WIO_RS01375, WIO_RS05960, WIO_RS05940, WIO_RS14150, WIO_RS06035, WIO_RS05995, WIO_RS01015, WIO_RS04255, WIO_RS05935, WIO_RS05925, WIO_RS14145, WIO_RS05880, WIO_RS13405, WIO_RS03475, WIO_RS18725, WIO_RS21975, WIO_RS14160, WIO_RS21280, WIO_RS02380, WIO_RS04675, WIO_RS19870, WIO_RS09215, WIO_RS04250, WIO_RS02150, WIO_RS01000, WIO_RS09520, WIO_RS06050, WIO_RS06325, WIO_RS14555, WIO_RS00725, WIO_RS09960, WIO_RS11870, WIO_RS02160, WP_000004443.1, WIO_RS06085, WP_001031055.1, WIO_RS06605, WP_000239730.1, WIO_RS03470, WIO_RS09515, WIO_RS06045, WIO_RS10820, WIO_RS07150, WIO_RS02145, WP_000437371.1, WIO_RS07095, WIO_RS09695, WIO_RS02140